One subsystem of Eggerthella_lenta_DSM15644 (turnbaughlab/2022_Elenta_metabolicReconstructions), a genome-scale metabolic model of Eggerthella lenta: 10 reactions and 18 genes.

- apoprotein + CoA → acyl carrier protein + H+ + adenosine 3,5-bismonophosphate(4-) in the cytosol. acyl-carrier protein synthase (EC 2.7.8.7), encoded by (Eggerthella_lenta_DSM15644.CDS.2549 or Eggerthella_lenta_DSM15644.CDS.2549_CDS) or (Eggerthella_lenta_DSM15644.CDS.250 or Eggerthella_lenta_DSM15644.CDS.250_CDS).
- ATP + (R)-Pantothenate → D-4-Phosphopantothenate + ADP + H+ in the cytosol. Pantothenate Kinase (EC 2.7.1.33), encoded by Eggerthella_lenta_DSM15644.CDS.1489_CDS or Eggerthella_lenta_DSM15644.CDS.1489 or Eggerthella_lenta_DSM15644.CDS.2264 or Eggerthella_lenta_DSM15644.CDS.2264_CDS.
- D-4-Phosphopantothenate + ATP + L-cysteine → N-((R)-4-Phosphopantothenoyl)-L-cysteine + AMP + H+ + Diphosphate in the cytosol. Phosphopantothenate-Cysteine Ligase (EC 6.3.2, 6.3.2.5), encoded by Eggerthella_lenta_DSM15644.CDS.388_CDS or Eggerthella_lenta_DSM15644.CDS.388.
- N-((R)-4-Phosphopantothenoyl)-L-cysteine + H+ → CO2 + Pantetheine 4-phosphate in the cytosol. Phosphopantothenoylcysteine Decarboxylase (EC 4.1.1.36), encoded by (Eggerthella_lenta_DSM15644.CDS.388 or Eggerthella_lenta_DSM15644.CDS.388_CDS) and (Eggerthella_lenta_DSM15644.CDS.388 or Eggerthella_lenta_DSM15644.CDS.388_CDS).
- ATP + H+ + Pantetheine 4-phosphate → Dephospho-CoA + Diphosphate in the cytosol. Phosphopantetheine Adenylyltransferase (Ec 2.7.7.3), encoded by Eggerthella_lenta_DSM15644.CDS.215 or Eggerthella_lenta_DSM15644.CDS.215_CDS.
- ATP + Dephospho-CoA → ADP + CoA + H+ in the cytosol. Dephospho Coenzyme A Kinase (EC 2.7.1.24), encoded by Eggerthella_lenta_DSM15644.CDS.1045_CDS or Eggerthella_lenta_DSM15644.CDS.1045.
- D-4-Phosphopantothenate + CTP + L-cysteine → N-((R)-4-Phosphopantothenoyl)-L-cysteine + CMP + H+ + Diphosphate in the cytosol. (R)-4-Phosphopantothenate:L-Cysteine Ligase Ec:6.3.2.5, encoded by Eggerthella_lenta_DSM15644.CDS.388 or Eggerthella_lenta_DSM15644.CDS.388_CDS.
- 2-Dehydropantoate ⇌ 3-methyl-2-oxobutanoate + formaldehyde in the cytosol. 2 dehydropantoate formaldehyde lyase 3 methyl 2 oxobutanoate forming, encoded by Eggerthella_lenta_DSM15644.CDS.2733_CDS or Eggerthella_lenta_DSM15644.CDS.2733.
- 3-methyl-2-oxobutanoate + H2O + 5,10-Methylenetetrahydrofolate → 2-Dehydropantoate + 5,6,7,8-Tetrahydrofolate in the cytosol. 3-methyl-2-oxobutanoate hydroxymethyltransferase (EC 2.1.2.11), encoded by Eggerthella_lenta_DSM15644.CDS.2733 or Eggerthella_lenta_DSM15644.CDS.2733_CDS.
- 2-Dehydropantoate + H+ + NADPH ⇌ NADP+ + (R)-Pantoate in the cytosol. 2 dehydropantoate 2 reductase, encoded by Eggerthella_lenta_DSM15644.CDS.720_CDS or Eggerthella_lenta_DSM15644.CDS.720.

Genes: Eggerthella_lenta_DSM15644.CDS.2733_CDS, Eggerthella_lenta_DSM15644.CDS.2733, Eggerthella_lenta_DSM15644.CDS.2549, Eggerthella_lenta_DSM15644.CDS.2549_CDS, Eggerthella_lenta_DSM15644.CDS.250, Eggerthella_lenta_DSM15644.CDS.250_CDS, Eggerthella_lenta_DSM15644.CDS.1045_CDS, Eggerthella_lenta_DSM15644.CDS.1045, Eggerthella_lenta_DSM15644.CDS.720_CDS, Eggerthella_lenta_DSM15644.CDS.720, Eggerthella_lenta_DSM15644.CDS.1489_CDS, Eggerthella_lenta_DSM15644.CDS.1489, Eggerthella_lenta_DSM15644.CDS.2264, Eggerthella_lenta_DSM15644.CDS.2264_CDS, Eggerthella_lenta_DSM15644.CDS.388, Eggerthella_lenta_DSM15644.CDS.388_CDS, Eggerthella_lenta_DSM15644.CDS.215, Eggerthella_lenta_DSM15644.CDS.215_CDS

Subsystem: CoA synthesis